Model Exported from COBRA Toolbox (emilpaulitz/PCM): lipid remodeling, cold stress (part 2 of 3)
Organism: an organism or community that the file does not name
306 reactions and 2 genes.

reaction | equation | compartment | EC | gene rule | PMID
phytyl ester synthase | [FA0705] CoA 18:3(9Z,12Z,15Z) [Linolenoyl-CoA] [chloroplastMembrane] + [GL0201] DG(18:3(9Z,12Z,15Z)/18:3(9Z,12Z,15Z)) [chloroplastMembrane] + 0.462465 prot_G00660 [chloroplast] → Coenzyme A [chloroplast] + [GL0301] TG(18:3(9Z,12Z,15Z)/18:3(9Z,12Z,15Z)/18:3(9Z,12Z,15Z)) [plastoglobuli] | several | 2.3.1.- | ATYo_0_3G35810 | -
phytyl ester synthase | [FA0706] 16:0-acp [Hexadecanoyl-[acyl-carrier-protein]] [chloroplast] + [GL0201] DG(18:3(9Z,12Z,15Z)/16:3(7Z,10Z,13Z)), prokaryotic [chloroplastMembrane] + 0.459252 prot_G00260 [chloroplast] → holo-[acyl-carrier-protein] [chloroplast] + [GL0301] TG(16:0_16:3(7Z,10Z,13Z)_18:3(9Z,12Z,15Z)) [plastoglobuli] | several | 2.3.1.- | ATYo_0_1G50070 | -
phytyl ester synthase | [FA0706] 16:0-acp [Hexadecanoyl-[acyl-carrier-protein]] [chloroplast] + [GL0201] DG(18:3(9Z,12Z,15Z)/16:3(7Z,10Z,13Z)), prokaryotic [chloroplastMembrane] + 0.462465 prot_G00660 [chloroplast] → holo-[acyl-carrier-protein] [chloroplast] + [GL0301] TG(16:0_16:3(7Z,10Z,13Z)_18:3(9Z,12Z,15Z)) [plastoglobuli] | several | 2.3.1.- | ATYo_0_3G35810 | -
phytyl ester synthase | [FA0706] 16:0-acp [Hexadecanoyl-[acyl-carrier-protein]] [chloroplast] + [GL0201] DG(18:1(9Z)_18:2(9Z,12Z)) [chloroplastMembrane] + 0.459252 prot_G00260 [chloroplast] → holo-[acyl-carrier-protein] [chloroplast] + [GL0301] TG(16:0_18:1(9Z)_18:2(9Z,12Z)) [plastoglobuli] | several | 2.3.1.- | ATYo_0_1G50070 | -
phytyl ester synthase | [FA0706] 16:0-acp [Hexadecanoyl-[acyl-carrier-protein]] [chloroplast] + [GL0201] DG(18:1(9Z)_18:2(9Z,12Z)) [chloroplastMembrane] + 0.462465 prot_G00660 [chloroplast] → holo-[acyl-carrier-protein] [chloroplast] + [GL0301] TG(16:0_18:1(9Z)_18:2(9Z,12Z)) [plastoglobuli] | several | 2.3.1.- | ATYo_0_3G35810 | -
phytyl ester synthase | [FA0706] 16:0-acp [Hexadecanoyl-[acyl-carrier-protein]] [chloroplast] + [GL0201] DG(18:2(9Z,12Z)/18:2(9Z,12Z)) [chloroplastMembrane] + 0.459252 prot_G00260 [chloroplast] → holo-[acyl-carrier-protein] [chloroplast] + [GL0301] TG(18:2(9Z,12Z)/18:2(9Z,12Z)/16:0) [plastoglobuli] | several | 2.3.1.- | ATYo_0_1G50070 | -
phytyl ester synthase | [FA0706] 16:0-acp [Hexadecanoyl-[acyl-carrier-protein]] [chloroplast] + [GL0201] DG(18:2(9Z,12Z)/18:2(9Z,12Z)) [chloroplastMembrane] + 0.462465 prot_G00660 [chloroplast] → holo-[acyl-carrier-protein] [chloroplast] + [GL0301] TG(18:2(9Z,12Z)/18:2(9Z,12Z)/16:0) [plastoglobuli] | several | 2.3.1.- | ATYo_0_3G35810 | -
phytyl ester synthase | [FA0706] 16:0-acp [Hexadecanoyl-[acyl-carrier-protein]] [chloroplast] + [GL0201] DG(18:2(9Z,12Z)_18:3(9Z,12Z,15Z)) [chloroplastMembrane] + 0.459252 prot_G00260 [chloroplast] → holo-[acyl-carrier-protein] [chloroplast] + [GL0301] TG(16:0_18:2(9Z,12Z)_18:3(9Z,12Z,15Z)) [plastoglobuli] | several | 2.3.1.- | ATYo_0_1G50070 | -
phytyl ester synthase | [FA0706] 16:0-acp [Hexadecanoyl-[acyl-carrier-protein]] [chloroplast] + [GL0201] DG(18:2(9Z,12Z)_18:3(9Z,12Z,15Z)) [chloroplastMembrane] + 0.462465 prot_G00660 [chloroplast] → holo-[acyl-carrier-protein] [chloroplast] + [GL0301] TG(16:0_18:2(9Z,12Z)_18:3(9Z,12Z,15Z)) [plastoglobuli] | several | 2.3.1.- | ATYo_0_3G35810 | -
phytyl ester synthase | [FA0706] 16:0-acp [Hexadecanoyl-[acyl-carrier-protein]] [chloroplast] + [GL0201] DG(18:3(9Z,12Z,15Z)/18:3(9Z,12Z,15Z)) [chloroplastMembrane] + 0.459252 prot_G00260 [chloroplast] → holo-[acyl-carrier-protein] [chloroplast] + [GL0301] TG(16:0_18:3(9Z,12Z,15Z)_18:3(9Z,12Z,15Z)) [plastoglobuli] | several | 2.3.1.- | ATYo_0_1G50070 | -
phytyl ester synthase | [FA0706] 16:0-acp [Hexadecanoyl-[acyl-carrier-protein]] [chloroplast] + [GL0201] DG(18:3(9Z,12Z,15Z)/18:3(9Z,12Z,15Z)) [chloroplastMembrane] + 0.462465 prot_G00660 [chloroplast] → holo-[acyl-carrier-protein] [chloroplast] + [GL0301] TG(16:0_18:3(9Z,12Z,15Z)_18:3(9Z,12Z,15Z)) [plastoglobuli] | several | 2.3.1.- | ATYo_0_3G35810 | -
phytyl ester synthase | [FA0705] CoA 16:1(7Z) [cis-hexadec-7-enoyl-CoA] [chloroplastMembrane] + [GL0201] DG(16:1(7Z)_16:0) [chloroplastMembrane] + 0.459252 prot_G00260 [chloroplast] → Coenzyme A [chloroplast] + [GL0301] TG(16:0_16:1(7Z)_16:1(7Z)) [plastoglobuli] | several | 2.3.1.- | ATYo_0_1G50070 | -
phytyl ester synthase | [FA0705] CoA 16:1(7Z) [cis-hexadec-7-enoyl-CoA] [chloroplastMembrane] + [GL0201] DG(16:1(7Z)_16:0) [chloroplastMembrane] + 0.462465 prot_G00660 [chloroplast] → Coenzyme A [chloroplast] + [GL0301] TG(16:0_16:1(7Z)_16:1(7Z)) [plastoglobuli] | several | 2.3.1.- | ATYo_0_3G35810 | -
phytyl ester synthase | [FA0705] CoA 16:1(7Z) [cis-hexadec-7-enoyl-CoA] [chloroplastMembrane] + [GL0201] DG(16:1(7Z)/16:1(7Z)) [chloroplastMembrane] + 0.459252 prot_G00260 [chloroplast] → Coenzyme A [chloroplast] + [GL0301] TG(16:1(7Z)/16:1(7Z)/16:1(7Z)) [plastoglobuli] | several | 2.3.1.- | ATYo_0_1G50070 | -
phytyl ester synthase | [FA0705] CoA 16:1(7Z) [cis-hexadec-7-enoyl-CoA] [chloroplastMembrane] + [GL0201] DG(16:1(7Z)/16:1(7Z)) [chloroplastMembrane] + 0.462465 prot_G00660 [chloroplast] → Coenzyme A [chloroplast] + [GL0301] TG(16:1(7Z)/16:1(7Z)/16:1(7Z)) [plastoglobuli] | several | 2.3.1.- | ATYo_0_3G35810 | -
phytyl ester synthase | [FA0705] CoA 16:1(7Z) [cis-hexadec-7-enoyl-CoA] [chloroplastMembrane] + [GL0201] DG(16:1(7Z)_16:2(7Z,10Z)) [chloroplastMembrane] + 0.459252 prot_G00260 [chloroplast] → Coenzyme A [chloroplast] + [GL0301] TG(16:1(7Z)_16:1(7Z)_16:2(7Z,10Z)) [plastoglobuli] | several | 2.3.1.- | ATYo_0_1G50070 | -
phytyl ester synthase | [FA0705] CoA 16:1(7Z) [cis-hexadec-7-enoyl-CoA] [chloroplastMembrane] + [GL0201] DG(16:1(7Z)_16:2(7Z,10Z)) [chloroplastMembrane] + 0.462465 prot_G00660 [chloroplast] → Coenzyme A [chloroplast] + [GL0301] TG(16:1(7Z)_16:1(7Z)_16:2(7Z,10Z)) [plastoglobuli] | several | 2.3.1.- | ATYo_0_3G35810 | -
phytyl ester synthase | [FA0705] CoA 16:1(7Z) [cis-hexadec-7-enoyl-CoA] [chloroplastMembrane] + [GL0201] DG(16:2(7Z,10Z)/16:2(7Z,10Z)) [chloroplastMembrane] + 0.459252 prot_G00260 [chloroplast] → Coenzyme A [chloroplast] + [GL0301] TG(16:1(7Z)_16:2(7Z,10Z)_16:2(7Z,10Z)) [plastoglobuli] | several | 2.3.1.- | ATYo_0_1G50070 | -
phytyl ester synthase | [FA0705] CoA 16:1(7Z) [cis-hexadec-7-enoyl-CoA] [chloroplastMembrane] + [GL0201] DG(16:2(7Z,10Z)/16:2(7Z,10Z)) [chloroplastMembrane] + 0.462465 prot_G00660 [chloroplast] → Coenzyme A [chloroplast] + [GL0301] TG(16:1(7Z)_16:2(7Z,10Z)_16:2(7Z,10Z)) [plastoglobuli] | several | 2.3.1.- | ATYo_0_3G35810 | -
phytyl ester synthase | [FA0705] CoA 16:1(7Z) [cis-hexadec-7-enoyl-CoA] [chloroplastMembrane] + [GL0201] DG(16:2(7Z,10Z)/16:3(7Z,10Z,13Z)) [chloroplastMembrane] + 0.459252 prot_G00260 [chloroplast] → Coenzyme A [chloroplast] + [GL0301] TG(16:1(7Z)_16:2(7Z,10Z)_16:3(7Z,10Z,13Z)) [plastoglobuli] | several | 2.3.1.- | ATYo_0_1G50070 | -
phytyl ester synthase | [FA0705] CoA 16:1(7Z) [cis-hexadec-7-enoyl-CoA] [chloroplastMembrane] + [GL0201] DG(16:2(7Z,10Z)/16:3(7Z,10Z,13Z)) [chloroplastMembrane] + 0.462465 prot_G00660 [chloroplast] → Coenzyme A [chloroplast] + [GL0301] TG(16:1(7Z)_16:2(7Z,10Z)_16:3(7Z,10Z,13Z)) [plastoglobuli] | several | 2.3.1.- | ATYo_0_3G35810 | -
phytyl ester synthase | [FA0705] CoA 16:1(7Z) [cis-hexadec-7-enoyl-CoA] [chloroplastMembrane] + [GL0201] DG(18:1(9Z)/16:0), prokaryotic [chloroplastMembrane] + 0.459252 prot_G00260 [chloroplast] → Coenzyme A [chloroplast] + [GL0301] TG(16:0_16:1(7Z)_18:1(9Z)) [plastoglobuli] | several | 2.3.1.- | ATYo_0_1G50070 | -
phytyl ester synthase | [FA0705] CoA 16:1(7Z) [cis-hexadec-7-enoyl-CoA] [chloroplastMembrane] + [GL0201] DG(18:1(9Z)/16:0), prokaryotic [chloroplastMembrane] + 0.462465 prot_G00660 [chloroplast] → Coenzyme A [chloroplast] + [GL0301] TG(16:0_16:1(7Z)_18:1(9Z)) [plastoglobuli] | several | 2.3.1.- | ATYo_0_3G35810 | -
phytyl ester synthase | [FA0705] CoA 16:1(7Z) [cis-hexadec-7-enoyl-CoA] [chloroplastMembrane] + [GL0201] DG(18:1(9Z)/16:1(7Z)), prokaryotic [chloroplastMembrane] + 0.459252 prot_G00260 [chloroplast] → Coenzyme A [chloroplast] + [GL0301] TG(16:1(7Z)_16:1(7Z)_18:1(9Z)) [plastoglobuli] | several | 2.3.1.- | ATYo_0_1G50070 | -
phytyl ester synthase | [FA0705] CoA 16:1(7Z) [cis-hexadec-7-enoyl-CoA] [chloroplastMembrane] + [GL0201] DG(18:1(9Z)/16:1(7Z)), prokaryotic [chloroplastMembrane] + 0.462465 prot_G00660 [chloroplast] → Coenzyme A [chloroplast] + [GL0301] TG(16:1(7Z)_16:1(7Z)_18:1(9Z)) [plastoglobuli] | several | 2.3.1.- | ATYo_0_3G35810 | -
phytyl ester synthase | [FA0705] CoA 16:1(7Z) [cis-hexadec-7-enoyl-CoA] [chloroplastMembrane] + [GL0201] DG(16:0/18:3(9Z,12Z,15Z)), eukaryotic [chloroplastMembrane] + 0.459252 prot_G00260 [chloroplast] → Coenzyme A [chloroplast] + [GL0301] TG(16:0_16:1(7Z)_18:3(9Z,12Z,15Z)) [plastoglobuli] | several | 2.3.1.- | ATYo_0_1G50070 | -
phytyl ester synthase | [FA0705] CoA 16:1(7Z) [cis-hexadec-7-enoyl-CoA] [chloroplastMembrane] + [GL0201] DG(16:0/18:3(9Z,12Z,15Z)), eukaryotic [chloroplastMembrane] + 0.462465 prot_G00660 [chloroplast] → Coenzyme A [chloroplast] + [GL0301] TG(16:0_16:1(7Z)_18:3(9Z,12Z,15Z)) [plastoglobuli] | several | 2.3.1.- | ATYo_0_3G35810 | -
phytyl ester synthase | [FA0705] CoA 16:1(7Z) [cis-hexadec-7-enoyl-CoA] [chloroplastMembrane] + [GL0201] DG(18:1(9Z)/16:2(7Z,10Z)), prokaryotic [chloroplastMembrane] + 0.459252 prot_G00260 [chloroplast] → Coenzyme A [chloroplast] + [GL0301] TG(16:1(7Z)_16:2(7Z,10Z)_18:1(9Z)) [plastoglobuli] | several | 2.3.1.- | ATYo_0_1G50070 | -
phytyl ester synthase | [FA0705] CoA 16:1(7Z) [cis-hexadec-7-enoyl-CoA] [chloroplastMembrane] + [GL0201] DG(18:1(9Z)/16:2(7Z,10Z)), prokaryotic [chloroplastMembrane] + 0.462465 prot_G00660 [chloroplast] → Coenzyme A [chloroplast] + [GL0301] TG(16:1(7Z)_16:2(7Z,10Z)_18:1(9Z)) [plastoglobuli] | several | 2.3.1.- | ATYo_0_3G35810 | -
phytyl ester synthase | [FA0706] 16:0-acp [Hexadecanoyl-[acyl-carrier-protein]] [chloroplast] + [GL0201] DG(16:1(7Z)_16:0) [chloroplastMembrane] + 0.459252 prot_G00260 [chloroplast] → holo-[acyl-carrier-protein] [chloroplast] + [GL0301] TG(16:0_16:0_16:1(7Z)) [plastoglobuli] | several | 2.3.1.- | ATYo_0_1G50070 | -
phytyl ester synthase | [FA0706] 16:0-acp [Hexadecanoyl-[acyl-carrier-protein]] [chloroplast] + [GL0201] DG(16:1(7Z)_16:0) [chloroplastMembrane] + 0.462465 prot_G00660 [chloroplast] → holo-[acyl-carrier-protein] [chloroplast] + [GL0301] TG(16:0_16:0_16:1(7Z)) [plastoglobuli] | several | 2.3.1.- | ATYo_0_3G35810 | -
phytyl ester synthase | [FA0705] CoA 16:1(7Z) [cis-hexadec-7-enoyl-CoA] [chloroplastMembrane] + [GL0201] DG(18:2(9Z,12Z)/16:1(7Z)), prokaryotic [chloroplastMembrane] + 0.459252 prot_G00260 [chloroplast] → Coenzyme A [chloroplast] + [GL0301] TG(16:1(7Z)_16:1(7Z)_18:2(9Z,12Z)) [plastoglobuli] | several | 2.3.1.- | ATYo_0_1G50070 | -
phytyl ester synthase | [FA0705] CoA 16:1(7Z) [cis-hexadec-7-enoyl-CoA] [chloroplastMembrane] + [GL0201] DG(18:2(9Z,12Z)/16:1(7Z)), prokaryotic [chloroplastMembrane] + 0.462465 prot_G00660 [chloroplast] → Coenzyme A [chloroplast] + [GL0301] TG(16:1(7Z)_16:1(7Z)_18:2(9Z,12Z)) [plastoglobuli] | several | 2.3.1.- | ATYo_0_3G35810 | -
phytyl ester synthase | [FA0705] CoA 16:1(7Z) [cis-hexadec-7-enoyl-CoA] [chloroplastMembrane] + [GL0201] DG(18:2(9Z,12Z)/16:2(7Z,10Z)), prokaryotic [chloroplastMembrane] + 0.459252 prot_G00260 [chloroplast] → Coenzyme A [chloroplast] + [GL0301] TG(16:1(7Z)_16:2(7Z,10Z)_18:2(9Z,12Z)) [plastoglobuli] | several | 2.3.1.- | ATYo_0_1G50070 | -
phytyl ester synthase | [FA0705] CoA 16:1(7Z) [cis-hexadec-7-enoyl-CoA] [chloroplastMembrane] + [GL0201] DG(18:2(9Z,12Z)/16:2(7Z,10Z)), prokaryotic [chloroplastMembrane] + 0.462465 prot_G00660 [chloroplast] → Coenzyme A [chloroplast] + [GL0301] TG(16:1(7Z)_16:2(7Z,10Z)_18:2(9Z,12Z)) [plastoglobuli] | several | 2.3.1.- | ATYo_0_3G35810 | -
phytyl ester synthase | [FA0705] CoA 16:1(7Z) [cis-hexadec-7-enoyl-CoA] [chloroplastMembrane] + [GL0201] DG(18:3(9Z,12Z,15Z)/16:2(7Z,10Z)), prokaryotic [chloroplastMembrane] + 0.459252 prot_G00260 [chloroplast] → Coenzyme A [chloroplast] + [GL0301] TG(16:1(7Z)_16:2(7Z,10Z)_18:3(9Z,12Z,15Z)) [plastoglobuli] | several | 2.3.1.- | ATYo_0_1G50070 | -
phytyl ester synthase | [FA0705] CoA 16:1(7Z) [cis-hexadec-7-enoyl-CoA] [chloroplastMembrane] + [GL0201] DG(18:3(9Z,12Z,15Z)/16:2(7Z,10Z)), prokaryotic [chloroplastMembrane] + 0.462465 prot_G00660 [chloroplast] → Coenzyme A [chloroplast] + [GL0301] TG(16:1(7Z)_16:2(7Z,10Z)_18:3(9Z,12Z,15Z)) [plastoglobuli] | several | 2.3.1.- | ATYo_0_3G35810 | -
phytyl ester synthase | [FA0705] CoA 16:1(7Z) [cis-hexadec-7-enoyl-CoA] [chloroplastMembrane] + [GL0201] DG(18:3(9Z,12Z,15Z)/16:3(7Z,10Z,13Z)), prokaryotic [chloroplastMembrane] + 0.459252 prot_G00260 [chloroplast] → Coenzyme A [chloroplast] + [GL0301] TG(18:3(9Z,12Z,15Z)/16:3(7Z,10Z,13Z)/16:1(7Z)) [plastoglobuli] | several | 2.3.1.- | ATYo_0_1G50070 | -
phytyl ester synthase | [FA0705] CoA 16:1(7Z) [cis-hexadec-7-enoyl-CoA] [chloroplastMembrane] + [GL0201] DG(18:3(9Z,12Z,15Z)/16:3(7Z,10Z,13Z)), prokaryotic [chloroplastMembrane] + 0.462465 prot_G00660 [chloroplast] → Coenzyme A [chloroplast] + [GL0301] TG(18:3(9Z,12Z,15Z)/16:3(7Z,10Z,13Z)/16:1(7Z)) [plastoglobuli] | several | 2.3.1.- | ATYo_0_3G35810 | -
phytyl ester synthase | [FA0705] CoA 16:1(7Z) [cis-hexadec-7-enoyl-CoA] [chloroplastMembrane] + [GL0201] DG(18:1(9Z)_18:2(9Z,12Z)) [chloroplastMembrane] + 0.459252 prot_G00260 [chloroplast] → Coenzyme A [chloroplast] + [GL0301] TG(16:1(7Z)_18:1(9Z)_18:2(9Z,12Z)) [plastoglobuli] | several | 2.3.1.- | ATYo_0_1G50070 | -
phytyl ester synthase | [FA0705] CoA 16:1(7Z) [cis-hexadec-7-enoyl-CoA] [chloroplastMembrane] + [GL0201] DG(18:1(9Z)_18:2(9Z,12Z)) [chloroplastMembrane] + 0.462465 prot_G00660 [chloroplast] → Coenzyme A [chloroplast] + [GL0301] TG(16:1(7Z)_18:1(9Z)_18:2(9Z,12Z)) [plastoglobuli] | several | 2.3.1.- | ATYo_0_3G35810 | -
phytyl ester synthase | [FA0705] CoA 16:1(7Z) [cis-hexadec-7-enoyl-CoA] [chloroplastMembrane] + [GL0201] DG(18:2(9Z,12Z)/18:2(9Z,12Z)) [chloroplastMembrane] + 0.459252 prot_G00260 [chloroplast] → Coenzyme A [chloroplast] + [GL0301] TG(16:1(7Z)_18:2(9Z,12Z)_18:2(9Z,12Z)) [plastoglobuli] | several | 2.3.1.- | ATYo_0_1G50070 | -
phytyl ester synthase | [FA0705] CoA 16:1(7Z) [cis-hexadec-7-enoyl-CoA] [chloroplastMembrane] + [GL0201] DG(18:2(9Z,12Z)/18:2(9Z,12Z)) [chloroplastMembrane] + 0.462465 prot_G00660 [chloroplast] → Coenzyme A [chloroplast] + [GL0301] TG(16:1(7Z)_18:2(9Z,12Z)_18:2(9Z,12Z)) [plastoglobuli] | several | 2.3.1.- | ATYo_0_3G35810 | -
phytyl ester synthase | [FA0705] CoA 16:1(7Z) [cis-hexadec-7-enoyl-CoA] [chloroplastMembrane] + [GL0201] DG(18:2(9Z,12Z)_18:3(9Z,12Z,15Z)) [chloroplastMembrane] + 0.459252 prot_G00260 [chloroplast] → Coenzyme A [chloroplast] + [GL0301] TG(16:1(7Z)_18:2(9Z,12Z)_18:3(9Z,12Z,15Z)) [plastoglobuli] | several | 2.3.1.- | ATYo_0_1G50070 | -
phytyl ester synthase | [FA0705] CoA 16:1(7Z) [cis-hexadec-7-enoyl-CoA] [chloroplastMembrane] + [GL0201] DG(18:2(9Z,12Z)_18:3(9Z,12Z,15Z)) [chloroplastMembrane] + 0.462465 prot_G00660 [chloroplast] → Coenzyme A [chloroplast] + [GL0301] TG(16:1(7Z)_18:2(9Z,12Z)_18:3(9Z,12Z,15Z)) [plastoglobuli] | several | 2.3.1.- | ATYo_0_3G35810 | -
phytyl ester synthase | [FA0705] CoA 16:1(7Z) [cis-hexadec-7-enoyl-CoA] [chloroplastMembrane] + [GL0201] DG(18:3(9Z,12Z,15Z)/18:3(9Z,12Z,15Z)) [chloroplastMembrane] + 0.459252 prot_G00260 [chloroplast] → Coenzyme A [chloroplast] + [GL0301] TG(18:3(9Z,12Z,15Z)/18:3(9Z,12Z,15Z)/16:1(7Z)) [plastoglobuli] | several | 2.3.1.- | ATYo_0_1G50070 | -
phytyl ester synthase | [FA0705] CoA 16:1(7Z) [cis-hexadec-7-enoyl-CoA] [chloroplastMembrane] + [GL0201] DG(18:3(9Z,12Z,15Z)/18:3(9Z,12Z,15Z)) [chloroplastMembrane] + 0.462465 prot_G00660 [chloroplast] → Coenzyme A [chloroplast] + [GL0301] TG(18:3(9Z,12Z,15Z)/18:3(9Z,12Z,15Z)/16:1(7Z)) [plastoglobuli] | several | 2.3.1.- | ATYo_0_3G35810 | -
phytyl ester synthase | [FA0706] 16:0-acp [Hexadecanoyl-[acyl-carrier-protein]] [chloroplast] + [GL0201] DG(16:1(7Z)/16:1(7Z)) [chloroplastMembrane] + 0.459252 prot_G00260 [chloroplast] → holo-[acyl-carrier-protein] [chloroplast] + [GL0301] TG(16:0_16:1(7Z)_16:1(7Z)) [plastoglobuli] | several | 2.3.1.- | ATYo_0_1G50070 | -
phytyl ester synthase | [FA0706] 16:0-acp [Hexadecanoyl-[acyl-carrier-protein]] [chloroplast] + [GL0201] DG(16:1(7Z)/16:1(7Z)) [chloroplastMembrane] + 0.462465 prot_G00660 [chloroplast] → holo-[acyl-carrier-protein] [chloroplast] + [GL0301] TG(16:0_16:1(7Z)_16:1(7Z)) [plastoglobuli] | several | 2.3.1.- | ATYo_0_3G35810 | -
phytyl ester synthase | [FA0705] CoA 16:2(7Z,10Z) [(7Z,10Z)-Hexadecadienoyl-CoA] [chloroplastMembrane] + [GL0201] DG(16:1(7Z)_16:0) [chloroplastMembrane] + 0.459252 prot_G00260 [chloroplast] → Coenzyme A [chloroplast] + [GL0301] TG(16:0_16:1(7Z)_16:2(7Z,10Z)) [plastoglobuli] | several | 2.3.1.- | ATYo_0_1G50070 | -
phytyl ester synthase | [FA0705] CoA 16:2(7Z,10Z) [(7Z,10Z)-Hexadecadienoyl-CoA] [chloroplastMembrane] + [GL0201] DG(16:1(7Z)_16:0) [chloroplastMembrane] + 0.462465 prot_G00660 [chloroplast] → Coenzyme A [chloroplast] + [GL0301] TG(16:0_16:1(7Z)_16:2(7Z,10Z)) [plastoglobuli] | several | 2.3.1.- | ATYo_0_3G35810 | -
phytyl ester synthase | [FA0705] CoA 16:2(7Z,10Z) [(7Z,10Z)-Hexadecadienoyl-CoA] [chloroplastMembrane] + [GL0201] DG(16:1(7Z)/16:1(7Z)) [chloroplastMembrane] + 0.459252 prot_G00260 [chloroplast] → Coenzyme A [chloroplast] + [GL0301] TG(16:1(7Z)_16:1(7Z)_16:2(7Z,10Z)) [plastoglobuli] | several | 2.3.1.- | ATYo_0_1G50070 | -
phytyl ester synthase | [FA0705] CoA 16:2(7Z,10Z) [(7Z,10Z)-Hexadecadienoyl-CoA] [chloroplastMembrane] + [GL0201] DG(16:1(7Z)/16:1(7Z)) [chloroplastMembrane] + 0.462465 prot_G00660 [chloroplast] → Coenzyme A [chloroplast] + [GL0301] TG(16:1(7Z)_16:1(7Z)_16:2(7Z,10Z)) [plastoglobuli] | several | 2.3.1.- | ATYo_0_3G35810 | -
phytyl ester synthase | [FA0705] CoA 16:2(7Z,10Z) [(7Z,10Z)-Hexadecadienoyl-CoA] [chloroplastMembrane] + [GL0201] DG(16:1(7Z)_16:2(7Z,10Z)) [chloroplastMembrane] + 0.459252 prot_G00260 [chloroplast] → Coenzyme A [chloroplast] + [GL0301] TG(16:1(7Z)_16:2(7Z,10Z)_16:2(7Z,10Z)) [plastoglobuli] | several | 2.3.1.- | ATYo_0_1G50070 | -
phytyl ester synthase | [FA0705] CoA 16:2(7Z,10Z) [(7Z,10Z)-Hexadecadienoyl-CoA] [chloroplastMembrane] + [GL0201] DG(16:1(7Z)_16:2(7Z,10Z)) [chloroplastMembrane] + 0.462465 prot_G00660 [chloroplast] → Coenzyme A [chloroplast] + [GL0301] TG(16:1(7Z)_16:2(7Z,10Z)_16:2(7Z,10Z)) [plastoglobuli] | several | 2.3.1.- | ATYo_0_3G35810 | -
phytyl ester synthase | [FA0705] CoA 16:2(7Z,10Z) [(7Z,10Z)-Hexadecadienoyl-CoA] [chloroplastMembrane] + [GL0201] DG(16:2(7Z,10Z)/16:2(7Z,10Z)) [chloroplastMembrane] + 0.459252 prot_G00260 [chloroplast] → Coenzyme A [chloroplast] + [GL0301] TG(16:2(7Z,10Z)/16:2(7Z,10Z)/16:2(7Z,10Z)) [plastoglobuli] | several | 2.3.1.- | ATYo_0_1G50070 | -
phytyl ester synthase | [FA0705] CoA 16:2(7Z,10Z) [(7Z,10Z)-Hexadecadienoyl-CoA] [chloroplastMembrane] + [GL0201] DG(16:2(7Z,10Z)/16:2(7Z,10Z)) [chloroplastMembrane] + 0.462465 prot_G00660 [chloroplast] → Coenzyme A [chloroplast] + [GL0301] TG(16:2(7Z,10Z)/16:2(7Z,10Z)/16:2(7Z,10Z)) [plastoglobuli] | several | 2.3.1.- | ATYo_0_3G35810 | -
phytyl ester synthase | [FA0705] CoA 16:2(7Z,10Z) [(7Z,10Z)-Hexadecadienoyl-CoA] [chloroplastMembrane] + [GL0201] DG(16:2(7Z,10Z)/16:3(7Z,10Z,13Z)) [chloroplastMembrane] + 0.459252 prot_G00260 [chloroplast] → Coenzyme A [chloroplast] + [GL0301] TG(16:2(7Z,10Z)_16:2(7Z,10Z)_16:3(7Z,10Z,13Z)) [plastoglobuli] | several | 2.3.1.- | ATYo_0_1G50070 | -
phytyl ester synthase | [FA0705] CoA 16:2(7Z,10Z) [(7Z,10Z)-Hexadecadienoyl-CoA] [chloroplastMembrane] + [GL0201] DG(16:2(7Z,10Z)/16:3(7Z,10Z,13Z)) [chloroplastMembrane] + 0.462465 prot_G00660 [chloroplast] → Coenzyme A [chloroplast] + [GL0301] TG(16:2(7Z,10Z)_16:2(7Z,10Z)_16:3(7Z,10Z,13Z)) [plastoglobuli] | several | 2.3.1.- | ATYo_0_3G35810 | -
phytyl ester synthase | [FA0705] CoA 16:2(7Z,10Z) [(7Z,10Z)-Hexadecadienoyl-CoA] [chloroplastMembrane] + [GL0201] DG(18:1(9Z)/16:0), prokaryotic [chloroplastMembrane] + 0.459252 prot_G00260 [chloroplast] → Coenzyme A [chloroplast] + [GL0301] TG(16:0_16:2(7Z,10Z)_18:1(9Z)) [plastoglobuli] | several | 2.3.1.- | ATYo_0_1G50070 | -
phytyl ester synthase | [FA0705] CoA 16:2(7Z,10Z) [(7Z,10Z)-Hexadecadienoyl-CoA] [chloroplastMembrane] + [GL0201] DG(18:1(9Z)/16:0), prokaryotic [chloroplastMembrane] + 0.462465 prot_G00660 [chloroplast] → Coenzyme A [chloroplast] + [GL0301] TG(16:0_16:2(7Z,10Z)_18:1(9Z)) [plastoglobuli] | several | 2.3.1.- | ATYo_0_3G35810 | -
phytyl ester synthase | [FA0705] CoA 16:2(7Z,10Z) [(7Z,10Z)-Hexadecadienoyl-CoA] [chloroplastMembrane] + [GL0201] DG(18:1(9Z)/16:1(7Z)), prokaryotic [chloroplastMembrane] + 0.459252 prot_G00260 [chloroplast] → Coenzyme A [chloroplast] + [GL0301] TG(16:1(7Z)_16:2(7Z,10Z)_18:1(9Z)) [plastoglobuli] | several | 2.3.1.- | ATYo_0_1G50070 | -
phytyl ester synthase | [FA0705] CoA 16:2(7Z,10Z) [(7Z,10Z)-Hexadecadienoyl-CoA] [chloroplastMembrane] + [GL0201] DG(18:1(9Z)/16:1(7Z)), prokaryotic [chloroplastMembrane] + 0.462465 prot_G00660 [chloroplast] → Coenzyme A [chloroplast] + [GL0301] TG(16:1(7Z)_16:2(7Z,10Z)_18:1(9Z)) [plastoglobuli] | several | 2.3.1.- | ATYo_0_3G35810 | -
phytyl ester synthase | [FA0705] CoA 16:2(7Z,10Z) [(7Z,10Z)-Hexadecadienoyl-CoA] [chloroplastMembrane] + [GL0201] DG(16:0/18:3(9Z,12Z,15Z)), eukaryotic [chloroplastMembrane] + 0.459252 prot_G00260 [chloroplast] → Coenzyme A [chloroplast] + [GL0301] TG(16:0_16:2(7Z,10Z)_18:3(9Z,12Z,15Z)) [plastoglobuli] | several | 2.3.1.- | ATYo_0_1G50070 | -
phytyl ester synthase | [FA0705] CoA 16:2(7Z,10Z) [(7Z,10Z)-Hexadecadienoyl-CoA] [chloroplastMembrane] + [GL0201] DG(16:0/18:3(9Z,12Z,15Z)), eukaryotic [chloroplastMembrane] + 0.462465 prot_G00660 [chloroplast] → Coenzyme A [chloroplast] + [GL0301] TG(16:0_16:2(7Z,10Z)_18:3(9Z,12Z,15Z)) [plastoglobuli] | several | 2.3.1.- | ATYo_0_3G35810 | -
phytyl ester synthase | [FA0705] CoA 16:2(7Z,10Z) [(7Z,10Z)-Hexadecadienoyl-CoA] [chloroplastMembrane] + [GL0201] DG(18:1(9Z)/16:2(7Z,10Z)), prokaryotic [chloroplastMembrane] + 0.459252 prot_G00260 [chloroplast] → Coenzyme A [chloroplast] + [GL0301] TG(16:2(7Z,10Z)_16:2(7Z,10Z)_18:1(9Z)) [plastoglobuli] | several | 2.3.1.- | ATYo_0_1G50070 | -
phytyl ester synthase | [FA0705] CoA 16:2(7Z,10Z) [(7Z,10Z)-Hexadecadienoyl-CoA] [chloroplastMembrane] + [GL0201] DG(18:1(9Z)/16:2(7Z,10Z)), prokaryotic [chloroplastMembrane] + 0.462465 prot_G00660 [chloroplast] → Coenzyme A [chloroplast] + [GL0301] TG(16:2(7Z,10Z)_16:2(7Z,10Z)_18:1(9Z)) [plastoglobuli] | several | 2.3.1.- | ATYo_0_3G35810 | -
phytyl ester synthase | [FA0705] CoA 16:2(7Z,10Z) [(7Z,10Z)-Hexadecadienoyl-CoA] [chloroplastMembrane] + [GL0201] DG(18:2(9Z,12Z)/16:1(7Z)), prokaryotic [chloroplastMembrane] + 0.459252 prot_G00260 [chloroplast] → Coenzyme A [chloroplast] + [GL0301] TG(16:1(7Z)_16:2(7Z,10Z)_18:2(9Z,12Z)) [plastoglobuli] | several | 2.3.1.- | ATYo_0_1G50070 | -
phytyl ester synthase | [FA0705] CoA 16:2(7Z,10Z) [(7Z,10Z)-Hexadecadienoyl-CoA] [chloroplastMembrane] + [GL0201] DG(18:2(9Z,12Z)/16:1(7Z)), prokaryotic [chloroplastMembrane] + 0.462465 prot_G00660 [chloroplast] → Coenzyme A [chloroplast] + [GL0301] TG(16:1(7Z)_16:2(7Z,10Z)_18:2(9Z,12Z)) [plastoglobuli] | several | 2.3.1.- | ATYo_0_3G35810 | -
phytyl ester synthase | [FA0706] 16:0-acp [Hexadecanoyl-[acyl-carrier-protein]] [chloroplast] + [GL0201] DG(16:1(7Z)_16:2(7Z,10Z)) [chloroplastMembrane] + 0.459252 prot_G00260 [chloroplast] → holo-[acyl-carrier-protein] [chloroplast] + [GL0301] TG(16:0_16:1(7Z)_16:2(7Z,10Z)) [plastoglobuli] | several | 2.3.1.- | ATYo_0_1G50070 | -
phytyl ester synthase | [FA0706] 16:0-acp [Hexadecanoyl-[acyl-carrier-protein]] [chloroplast] + [GL0201] DG(16:1(7Z)_16:2(7Z,10Z)) [chloroplastMembrane] + 0.462465 prot_G00660 [chloroplast] → holo-[acyl-carrier-protein] [chloroplast] + [GL0301] TG(16:0_16:1(7Z)_16:2(7Z,10Z)) [plastoglobuli] | several | 2.3.1.- | ATYo_0_3G35810 | -
phytyl ester synthase | [FA0705] CoA 16:2(7Z,10Z) [(7Z,10Z)-Hexadecadienoyl-CoA] [chloroplastMembrane] + [GL0201] DG(18:2(9Z,12Z)/16:2(7Z,10Z)), prokaryotic [chloroplastMembrane] + 0.459252 prot_G00260 [chloroplast] → Coenzyme A [chloroplast] + [GL0301] TG(16:2(7Z,10Z)_16:2(7Z,10Z)_18:2(9Z,12Z)) [plastoglobuli] | several | 2.3.1.- | ATYo_0_1G50070 | -
phytyl ester synthase | [FA0705] CoA 16:2(7Z,10Z) [(7Z,10Z)-Hexadecadienoyl-CoA] [chloroplastMembrane] + [GL0201] DG(18:2(9Z,12Z)/16:2(7Z,10Z)), prokaryotic [chloroplastMembrane] + 0.462465 prot_G00660 [chloroplast] → Coenzyme A [chloroplast] + [GL0301] TG(16:2(7Z,10Z)_16:2(7Z,10Z)_18:2(9Z,12Z)) [plastoglobuli] | several | 2.3.1.- | ATYo_0_3G35810 | -
phytyl ester synthase | [FA0705] CoA 16:2(7Z,10Z) [(7Z,10Z)-Hexadecadienoyl-CoA] [chloroplastMembrane] + [GL0201] DG(18:3(9Z,12Z,15Z)/16:2(7Z,10Z)), prokaryotic [chloroplastMembrane] + 0.459252 prot_G00260 [chloroplast] → Coenzyme A [chloroplast] + [GL0301] TG(16:2(7Z,10Z)_16:2(7Z,10Z)_18:3(9Z,12Z,15Z)) [plastoglobuli] | several | 2.3.1.- | ATYo_0_1G50070 | -
phytyl ester synthase | [FA0705] CoA 16:2(7Z,10Z) [(7Z,10Z)-Hexadecadienoyl-CoA] [chloroplastMembrane] + [GL0201] DG(18:3(9Z,12Z,15Z)/16:2(7Z,10Z)), prokaryotic [chloroplastMembrane] + 0.462465 prot_G00660 [chloroplast] → Coenzyme A [chloroplast] + [GL0301] TG(16:2(7Z,10Z)_16:2(7Z,10Z)_18:3(9Z,12Z,15Z)) [plastoglobuli] | several | 2.3.1.- | ATYo_0_3G35810 | -
phytyl ester synthase | [FA0705] CoA 16:2(7Z,10Z) [(7Z,10Z)-Hexadecadienoyl-CoA] [chloroplastMembrane] + [GL0201] DG(18:3(9Z,12Z,15Z)/16:3(7Z,10Z,13Z)), prokaryotic [chloroplastMembrane] + 0.459252 prot_G00260 [chloroplast] → Coenzyme A [chloroplast] + [GL0301] TG(16:2(7Z,10Z)_16:3(7Z,10Z,13Z)_18:3(9Z,12Z,15Z)) [plastoglobuli] | several | 2.3.1.- | ATYo_0_1G50070 | -
phytyl ester synthase | [FA0705] CoA 16:2(7Z,10Z) [(7Z,10Z)-Hexadecadienoyl-CoA] [chloroplastMembrane] + [GL0201] DG(18:3(9Z,12Z,15Z)/16:3(7Z,10Z,13Z)), prokaryotic [chloroplastMembrane] + 0.462465 prot_G00660 [chloroplast] → Coenzyme A [chloroplast] + [GL0301] TG(16:2(7Z,10Z)_16:3(7Z,10Z,13Z)_18:3(9Z,12Z,15Z)) [plastoglobuli] | several | 2.3.1.- | ATYo_0_3G35810 | -
phytyl ester synthase | [FA0705] CoA 16:2(7Z,10Z) [(7Z,10Z)-Hexadecadienoyl-CoA] [chloroplastMembrane] + [GL0201] DG(18:1(9Z)_18:2(9Z,12Z)) [chloroplastMembrane] + 0.459252 prot_G00260 [chloroplast] → Coenzyme A [chloroplast] + [GL0301] TG(16:2(7Z,10Z)_18:1(9Z)_18:2(9Z,12Z)) [plastoglobuli] | several | 2.3.1.- | ATYo_0_1G50070 | -
phytyl ester synthase | [FA0705] CoA 16:2(7Z,10Z) [(7Z,10Z)-Hexadecadienoyl-CoA] [chloroplastMembrane] + [GL0201] DG(18:1(9Z)_18:2(9Z,12Z)) [chloroplastMembrane] + 0.462465 prot_G00660 [chloroplast] → Coenzyme A [chloroplast] + [GL0301] TG(16:2(7Z,10Z)_18:1(9Z)_18:2(9Z,12Z)) [plastoglobuli] | several | 2.3.1.- | ATYo_0_3G35810 | -
phytyl ester synthase | [FA0705] CoA 16:2(7Z,10Z) [(7Z,10Z)-Hexadecadienoyl-CoA] [chloroplastMembrane] + [GL0201] DG(18:2(9Z,12Z)/18:2(9Z,12Z)) [chloroplastMembrane] + 0.459252 prot_G00260 [chloroplast] → Coenzyme A [chloroplast] + [GL0301] TG(16:2(7Z,10Z)_18:2(9Z,12Z)_18:2(9Z,12Z)) [plastoglobuli] | several | 2.3.1.- | ATYo_0_1G50070 | -
phytyl ester synthase | [FA0705] CoA 16:2(7Z,10Z) [(7Z,10Z)-Hexadecadienoyl-CoA] [chloroplastMembrane] + [GL0201] DG(18:2(9Z,12Z)/18:2(9Z,12Z)) [chloroplastMembrane] + 0.462465 prot_G00660 [chloroplast] → Coenzyme A [chloroplast] + [GL0301] TG(16:2(7Z,10Z)_18:2(9Z,12Z)_18:2(9Z,12Z)) [plastoglobuli] | several | 2.3.1.- | ATYo_0_3G35810 | -
phytyl ester synthase | [FA0705] CoA 16:2(7Z,10Z) [(7Z,10Z)-Hexadecadienoyl-CoA] [chloroplastMembrane] + [GL0201] DG(18:2(9Z,12Z)_18:3(9Z,12Z,15Z)) [chloroplastMembrane] + 0.459252 prot_G00260 [chloroplast] → Coenzyme A [chloroplast] + [GL0301] TG(16:2(7Z,10Z)_18:2(9Z,12Z)_18:3(9Z,12Z,15Z)) [plastoglobuli] | several | 2.3.1.- | ATYo_0_1G50070 | -
phytyl ester synthase | [FA0705] CoA 16:2(7Z,10Z) [(7Z,10Z)-Hexadecadienoyl-CoA] [chloroplastMembrane] + [GL0201] DG(18:2(9Z,12Z)_18:3(9Z,12Z,15Z)) [chloroplastMembrane] + 0.462465 prot_G00660 [chloroplast] → Coenzyme A [chloroplast] + [GL0301] TG(16:2(7Z,10Z)_18:2(9Z,12Z)_18:3(9Z,12Z,15Z)) [plastoglobuli] | several | 2.3.1.- | ATYo_0_3G35810 | -
phytyl ester synthase | [FA0705] CoA 16:2(7Z,10Z) [(7Z,10Z)-Hexadecadienoyl-CoA] [chloroplastMembrane] + [GL0201] DG(18:3(9Z,12Z,15Z)/18:3(9Z,12Z,15Z)) [chloroplastMembrane] + 0.459252 prot_G00260 [chloroplast] → Coenzyme A [chloroplast] + [GL0301] TG(16:2(7Z,10Z)_18:3(9Z,12Z,15Z)_18:3(9Z,12Z,15Z)) [plastoglobuli] | several | 2.3.1.- | ATYo_0_1G50070 | -
phytyl ester synthase | [FA0705] CoA 16:2(7Z,10Z) [(7Z,10Z)-Hexadecadienoyl-CoA] [chloroplastMembrane] + [GL0201] DG(18:3(9Z,12Z,15Z)/18:3(9Z,12Z,15Z)) [chloroplastMembrane] + 0.462465 prot_G00660 [chloroplast] → Coenzyme A [chloroplast] + [GL0301] TG(16:2(7Z,10Z)_18:3(9Z,12Z,15Z)_18:3(9Z,12Z,15Z)) [plastoglobuli] | several | 2.3.1.- | ATYo_0_3G35810 | -
phytyl ester synthase | [FA0705] CoA 16:3(7Z,10Z,13Z) [(7Z,10Z,13Z)-Hexadecatrienoyl-CoA] [chloroplastMembrane] + [GL0201] DG(16:1(7Z)_16:0) [chloroplastMembrane] + 0.459252 prot_G00260 [chloroplast] → Coenzyme A [chloroplast] + [GL0301] TG(16:1(7Z)/16:0/16:3(7Z,10Z,13Z)) [plastoglobuli] | several | 2.3.1.- | ATYo_0_1G50070 | -
phytyl ester synthase | [FA0705] CoA 16:3(7Z,10Z,13Z) [(7Z,10Z,13Z)-Hexadecatrienoyl-CoA] [chloroplastMembrane] + [GL0201] DG(16:1(7Z)_16:0) [chloroplastMembrane] + 0.462465 prot_G00660 [chloroplast] → Coenzyme A [chloroplast] + [GL0301] TG(16:1(7Z)/16:0/16:3(7Z,10Z,13Z)) [plastoglobuli] | several | 2.3.1.- | ATYo_0_3G35810 | -
phytyl ester synthase | [FA0706] 16:0-acp [Hexadecanoyl-[acyl-carrier-protein]] [chloroplast] + [GL0201] DG(16:2(7Z,10Z)/16:2(7Z,10Z)) [chloroplastMembrane] + 0.459252 prot_G00260 [chloroplast] → holo-[acyl-carrier-protein] [chloroplast] + [GL0301] TG(16:2(7Z,10Z)/16:2(7Z,10Z)/16:0) [plastoglobuli] | several | 2.3.1.- | ATYo_0_1G50070 | -
phytyl ester synthase | [FA0706] 16:0-acp [Hexadecanoyl-[acyl-carrier-protein]] [chloroplast] + [GL0201] DG(16:2(7Z,10Z)/16:2(7Z,10Z)) [chloroplastMembrane] + 0.462465 prot_G00660 [chloroplast] → holo-[acyl-carrier-protein] [chloroplast] + [GL0301] TG(16:2(7Z,10Z)/16:2(7Z,10Z)/16:0) [plastoglobuli] | several | 2.3.1.- | ATYo_0_3G35810 | -
phytyl ester synthase | [FA0705] CoA 16:3(7Z,10Z,13Z) [(7Z,10Z,13Z)-Hexadecatrienoyl-CoA] [chloroplastMembrane] + [GL0201] DG(16:1(7Z)/16:1(7Z)) [chloroplastMembrane] + 0.459252 prot_G00260 [chloroplast] → Coenzyme A [chloroplast] + [GL0301] TG(16:1(7Z)/16:1(7Z)/16:3(7Z,10Z,13Z)) [plastoglobuli] | several | 2.3.1.- | ATYo_0_1G50070 | -
phytyl ester synthase | [FA0705] CoA 16:3(7Z,10Z,13Z) [(7Z,10Z,13Z)-Hexadecatrienoyl-CoA] [chloroplastMembrane] + [GL0201] DG(16:1(7Z)/16:1(7Z)) [chloroplastMembrane] + 0.462465 prot_G00660 [chloroplast] → Coenzyme A [chloroplast] + [GL0301] TG(16:1(7Z)/16:1(7Z)/16:3(7Z,10Z,13Z)) [plastoglobuli] | several | 2.3.1.- | ATYo_0_3G35810 | -
phytyl ester synthase | [FA0705] CoA 16:3(7Z,10Z,13Z) [(7Z,10Z,13Z)-Hexadecatrienoyl-CoA] [chloroplastMembrane] + [GL0201] DG(16:1(7Z)_16:2(7Z,10Z)) [chloroplastMembrane] + 0.459252 prot_G00260 [chloroplast] → Coenzyme A [chloroplast] + [GL0301] TG(16:1(7Z)_16:2(7Z,10Z)_16:3(7Z,10Z,13Z)) [plastoglobuli] | several | 2.3.1.- | ATYo_0_1G50070 | -
phytyl ester synthase | [FA0705] CoA 16:3(7Z,10Z,13Z) [(7Z,10Z,13Z)-Hexadecatrienoyl-CoA] [chloroplastMembrane] + [GL0201] DG(16:1(7Z)_16:2(7Z,10Z)) [chloroplastMembrane] + 0.462465 prot_G00660 [chloroplast] → Coenzyme A [chloroplast] + [GL0301] TG(16:1(7Z)_16:2(7Z,10Z)_16:3(7Z,10Z,13Z)) [plastoglobuli] | several | 2.3.1.- | ATYo_0_3G35810 | -
phytyl ester synthase | [FA0705] CoA 16:3(7Z,10Z,13Z) [(7Z,10Z,13Z)-Hexadecatrienoyl-CoA] [chloroplastMembrane] + [GL0201] DG(16:2(7Z,10Z)/16:2(7Z,10Z)) [chloroplastMembrane] + 0.459252 prot_G00260 [chloroplast] → Coenzyme A [chloroplast] + [GL0301] TG(16:2(7Z,10Z)_16:2(7Z,10Z)_16:3(7Z,10Z,13Z)) [plastoglobuli] | several | 2.3.1.- | ATYo_0_1G50070 | -
phytyl ester synthase | [FA0705] CoA 16:3(7Z,10Z,13Z) [(7Z,10Z,13Z)-Hexadecatrienoyl-CoA] [chloroplastMembrane] + [GL0201] DG(16:2(7Z,10Z)/16:2(7Z,10Z)) [chloroplastMembrane] + 0.462465 prot_G00660 [chloroplast] → Coenzyme A [chloroplast] + [GL0301] TG(16:2(7Z,10Z)_16:2(7Z,10Z)_16:3(7Z,10Z,13Z)) [plastoglobuli] | several | 2.3.1.- | ATYo_0_3G35810 | -
phytyl ester synthase | [FA0705] CoA 16:3(7Z,10Z,13Z) [(7Z,10Z,13Z)-Hexadecatrienoyl-CoA] [chloroplastMembrane] + [GL0201] DG(16:2(7Z,10Z)/16:3(7Z,10Z,13Z)) [chloroplastMembrane] + 0.459252 prot_G00260 [chloroplast] → Coenzyme A [chloroplast] + [GL0301] TG(16:2(7Z,10Z)/16:3(7Z,10Z,13Z)/16:3(7Z,10Z,13Z)) [plastoglobuli] | several | 2.3.1.- | ATYo_0_1G50070 | -
phytyl ester synthase | [FA0705] CoA 16:3(7Z,10Z,13Z) [(7Z,10Z,13Z)-Hexadecatrienoyl-CoA] [chloroplastMembrane] + [GL0201] DG(16:2(7Z,10Z)/16:3(7Z,10Z,13Z)) [chloroplastMembrane] + 0.462465 prot_G00660 [chloroplast] → Coenzyme A [chloroplast] + [GL0301] TG(16:2(7Z,10Z)/16:3(7Z,10Z,13Z)/16:3(7Z,10Z,13Z)) [plastoglobuli] | several | 2.3.1.- | ATYo_0_3G35810 | -
phytyl ester synthase | [FA0705] CoA 16:3(7Z,10Z,13Z) [(7Z,10Z,13Z)-Hexadecatrienoyl-CoA] [chloroplastMembrane] + [GL0201] DG(18:1(9Z)/16:0), prokaryotic [chloroplastMembrane] + 0.459252 prot_G00260 [chloroplast] → Coenzyme A [chloroplast] + [GL0301] TG(18:1(9Z)/16:0/16:3(7Z,10Z,13Z)) [plastoglobuli] | several | 2.3.1.- | ATYo_0_1G50070 | -
phytyl ester synthase | [FA0705] CoA 16:3(7Z,10Z,13Z) [(7Z,10Z,13Z)-Hexadecatrienoyl-CoA] [chloroplastMembrane] + [GL0201] DG(18:1(9Z)/16:0), prokaryotic [chloroplastMembrane] + 0.462465 prot_G00660 [chloroplast] → Coenzyme A [chloroplast] + [GL0301] TG(18:1(9Z)/16:0/16:3(7Z,10Z,13Z)) [plastoglobuli] | several | 2.3.1.- | ATYo_0_3G35810 | -
phytyl ester synthase | [FA0705] CoA 16:3(7Z,10Z,13Z) [(7Z,10Z,13Z)-Hexadecatrienoyl-CoA] [chloroplastMembrane] + [GL0201] DG(18:1(9Z)/16:1(7Z)), prokaryotic [chloroplastMembrane] + 0.459252 prot_G00260 [chloroplast] → Coenzyme A [chloroplast] + [GL0301] TG(18:1(9Z)/16:1(7Z)/16:3(7Z,10Z,13Z)) [plastoglobuli] | several | 2.3.1.- | ATYo_0_1G50070 | -
phytyl ester synthase | [FA0705] CoA 16:3(7Z,10Z,13Z) [(7Z,10Z,13Z)-Hexadecatrienoyl-CoA] [chloroplastMembrane] + [GL0201] DG(18:1(9Z)/16:1(7Z)), prokaryotic [chloroplastMembrane] + 0.462465 prot_G00660 [chloroplast] → Coenzyme A [chloroplast] + [GL0301] TG(18:1(9Z)/16:1(7Z)/16:3(7Z,10Z,13Z)) [plastoglobuli] | several | 2.3.1.- | ATYo_0_3G35810 | -
phytyl ester synthase | [FA0705] CoA 16:3(7Z,10Z,13Z) [(7Z,10Z,13Z)-Hexadecatrienoyl-CoA] [chloroplastMembrane] + [GL0201] DG(16:0/18:3(9Z,12Z,15Z)), eukaryotic [chloroplastMembrane] + 0.459252 prot_G00260 [chloroplast] → Coenzyme A [chloroplast] + [GL0301] TG(16:0_16:3(7Z,10Z,13Z)_18:3(9Z,12Z,15Z)) [plastoglobuli] | several | 2.3.1.- | ATYo_0_1G50070 | -
phytyl ester synthase | [FA0705] CoA 16:3(7Z,10Z,13Z) [(7Z,10Z,13Z)-Hexadecatrienoyl-CoA] [chloroplastMembrane] + [GL0201] DG(16:0/18:3(9Z,12Z,15Z)), eukaryotic [chloroplastMembrane] + 0.462465 prot_G00660 [chloroplast] → Coenzyme A [chloroplast] + [GL0301] TG(16:0_16:3(7Z,10Z,13Z)_18:3(9Z,12Z,15Z)) [plastoglobuli] | several | 2.3.1.- | ATYo_0_3G35810 | -